One subsystem of agita_genomic (mishakula-group/Dechloromonas_agitata_GSM), a genome-scale metabolic model of an organism or community that the file does not name: 3 reactions and 1 gene.

1. UDPglucose 4-epimerase, EC 5.1.3.2
   UDP-glucose-c0 ⇌ UDP-galactose-c0  (cytosol)
   Genes: NZ_KI912532_1_1341163_1342161
   MetaNetX MNXR105057

2. UDP-N-acetyl-D-glucosamine 4-epimerase, EC 5.1.3.7
   UDP-N-acetylglucosamine-c0 ⇌ UDP-N-acetyl-D-galactosamine-c0  (cytosol)
   Genes: NZ_KI912532_1_1341163_1342161
   KEGG R00418; MetaNetX MNXR105027

3. dTDPglucose 4-epimerase, EC 5.1.3.2
   dTDPglucose-c0 ⇌ dTDP-galactose  (cytosol)
   Genes: NZ_KI912532_1_1341163_1342161
   KEGG R02984; MetaNetX MNXR107867

Subsystem: UDP-alpha-D-galactose biosynthesis